One subsystem of EMBL GEMs Parapedobacter koreensis Jip14, a genome-scale metabolic model of Parapedobacter koreensis Jip14: 4 reactions and 3 genes.
The model file names no subsystems; reactions are grouped by the subsystem or pathway that their identifiers have in BiGG, VMH, KEGG or MetaCyc, so a group may be only a fragment of its pathway.

- CTP + H+ + H2O => Ammonium + UTP in the cytosol. DCTP deaminase (EC 3.5.4.13), encoded by WP_090602115.1.
- Cytidine + ITP => CMP + H+ + IDP in the cytosol. ITP:cytidine 5'-phosphotransferase (EC 2.7.1.48), encoded by WP_090603152.1.
- H+ + IDP + Phosphoenolpyruvate => ITP + Pyruvate in the cytosol. Pyruvate kinase(5) (EC 2.7.1.40), encoded by WP_090606331.1.
- ITP + Uridine => H+ + IDP + UMP in the cytosol. Uridine kinase (ITP:Uridine) (EC 2.7.1.48), encoded by WP_090603152.1.

Genes: WP_090602115.1, WP_090603152.1, WP_090606331.1

Subsystem: Pyrimidine metabolism